Phosphotransferase system (PTS) - Halorubrum sp. CBA1229
KEGG pathway halq02060
Organism: Halorubrum sp. CBA1229 (Prokaryotes > Archaea > Methanobacteriota > Halorubrum)
The steps and any description are KEGG's general ones. This genome's genes are matched to them by orthology.
Class: Environmental Information Processing > Membrane transport

Interactions and regulation (reference wiring, genes placed by orthology):
* ptsP activates Hrr1229_014435 [ptsH] by phosphorylation.

Genes:
* ptsP (Hrr1229_014440): phosphoenolpyruvate--protein phosphotransferase [K08483; EC 2.7.3.9]
* Hrr1229_014435: HPr family phosphocarrier protein [K02784]
